diacylglycerol synthesis, chloroplast in an organism or community that the file does not name
Subsystem of Model Exported from COBRA Toolbox (emilpaulitz/PCM), a genome-scale metabolic model of an organism or community that the file does not name. It holds 5 reactions and 1 gene.

1. phosphatic acid phosphatase, EC 3.1.3.4
   H2O, water [chloroplast] + [GP1001] PA(16:0/16:0) [chloroplastMembrane] → Orthophosphate [chloroplast] + [GL0201] DG(16:0/16:0) [chloroplastMembrane]
   Genes: ATZin9_5G64570
   Evidence: PMID 17652095
   KEGG R02239; MetaNetX MNXR147572

2. phosphatic acid phosphatase, EC 3.1.3.4
   H2O, water [chloroplast] + [GP1001] PA(18:1(9Z)/16:0), prokaryotic [chloroplastMembrane] → Orthophosphate [chloroplast] + [GL0201] DG(18:1(9Z)/16:0), prokaryotic [chloroplastMembrane]
   Genes: ATZin9_5G64570
   Evidence: PMID 17652095
   KEGG R02239; MetaNetX MNXR147572

3. phosphatic acid phosphatase, EC 3.1.3.4
   H2O, water [chloroplast] + [GP1001] PA(16:0/18:2(9Z,12Z)), eukaryotic [chloroplastMembrane] → Orthophosphate [chloroplast] + [GL0201] DG(16:0/18:2(9Z,12Z)), eukaryotic [chloroplastMembrane]
   Genes: ATZin9_5G64570
   Evidence: PMID 17652095
   KEGG R02239; MetaNetX MNXR147572

4. phosphatic acid phosphatase, EC 3.1.3.4
   H2O, water [chloroplast] + [GP1001] PA(18:2(9Z,12Z)/18:2(9Z,12Z)) [chloroplastMembrane] → Orthophosphate [chloroplast] + [GL0201] DG(18:2(9Z,12Z)/18:2(9Z,12Z)) [chloroplastMembrane]
   Genes: ATZin9_5G64570
   Evidence: PMID 17652095
   KEGG R02239; MetaNetX MNXR147572

5. phosphatic acid phosphatase, EC 3.1.3.4
   H2O, water [chloroplast] + [GP1001] PA(18:1(9Z)_18:2(9Z,12Z)) [chloroplastMembrane] → Orthophosphate [chloroplast] + [GL0201] DG(18:1(9Z)_18:2(9Z,12Z)) [chloroplastMembrane]
   Genes: ATZin9_5G64570
   Evidence: PMID 17652095
   KEGG R02239; MetaNetX MNXR147572